AGORA2 Cutibacterium acnes HL083PA1: NAD metabolism
Organism: Cutibacterium acnes HL083PA1
17 reactions and 25 genes.

1. NAD Kinase, EC 2.7.1.23
   ATP + NAD+ → ADP + H+ + NADP+  (cytosol)
   Genes: HMPREF9585_RS00045 or WP_002519392.1

2. NAD kinase (dTTP), EC 2.7.1.23
   dTTP + NAD+ → dTDP + H+ + NADP+  (cytosol)
   Genes: HMPREF9585_RS00045 or WP_002519392.1

3. NADP phosphatase, EC 3.1.3.-, 3.1.3.1, 3.1.3.2
   H2O + NADP+ → NAD+ + phosphate  (cytosol)
   Genes: WP_032496928.1

4. nicotinamide-nucleotide adenylyltransferase, EC 2.7.7.1, 2.7.7.18
   ATP + H+ + NMN → NAD+ + Diphosphate  (cytosol)
   Genes: (WP_002516532.1 or HMPREF9585_RS11060) or HMPREF9585_RS02610

5. NMN phosphatase, EC 3.1.3.2
   ADP + H+ + NMN → ATP + N-Ribosylnicotinamide  (cytosol)
   Genes: HMPREF9585_RS08535

6. Purine-Nucleoside Phosphorylase, EC 2.4.2.-, 2.4.2.1
   phosphate + N-Ribosylnicotinamide ⇌ H+ + Nicotinamide + alpha-D-Ribose 1-phosphate  (cytosol)
   Genes: HMPREF9585_RS03240 or WP_002519602.1

7. nicotinamidase, EC 3.5.1.19
   H2O + Nicotinamide → Nicotinate + Ammonium  (cytosol)
   Genes: HMPREF9585_RS01910 or WP_002515543.1

8. NAPRTase, EC 2.4.2.11
   H+ + Nicotinate + 5-Phospho-alpha-D-ribose 1-diphosphate → Nicotinate D-ribonucleotide + Diphosphate  (cytosol)
   Genes: HMPREF9585_RS11130 or WP_002516151.1

9. Nicotinate-Nucleotide Adenylyltransferase, EC 2.7.7.1, 2.7.7.18
   ATP + H+ + Nicotinate D-ribonucleotide → Deamino-NAD+ + Diphosphate  (cytosol)
   Genes: 765087.3.1862_4.peg

10. NAD synthase (nh3), EC 6.3.1.5, 6.3.5.1
   ATP + Deamino-NAD+ + Ammonium → AMP + H+ + NAD+ + Diphosphate  (cytosol)
   Genes: 765087.3.144.peg

11. NAD Synthase (Glutamine-Hydrolysing), EC 6.3.5.1
   ATP + Deamino-NAD+ + L-glutamine + H2O → AMP + L-glutamate + H+ + NAD+ + Diphosphate  (cytosol)
   Genes: HMPREF9585_RS10520

12. Nicotinate-nucleotide dimethylbenzimidazole phosphoribosyltransferase, EC 2.4.2.21
   5,6-Dimethylbenzimidazole + Nicotinate D-ribonucleotide → N1-(5-Phospho-alpha-D-ribosyl)-5,6-dimethylbenzimidazole + H+ + Nicotinate  (cytosol)
   Genes: HMPREF9585_RS02110 or WP_002518760.1 or HMPREF9585_RS06045

13. nucleotide phosphatase, EC 2.4.2.1
   H+ + Nicotinate + alpha-D-Ribose 1-phosphate ⇌ Nicotinate D-ribonucleoside + phosphate  (cytosol)
   Genes: HMPREF9585_RS03240 or WP_002519602.1

14. Nicotinate D-Ribonucleotide Phosphohydrolase, EC 3.1.3.-, 3.1.3.5
   H2O + Nicotinate D-ribonucleotide → Nicotinate D-ribonucleoside + phosphate  (cytosol)
   Genes: HMPREF9585_RS04165 or HMPREF9585_RS04170 or HMPREF9585_RS04160

15. Nicotinamide-D-Ribonucleotide Amidohydrolase, EC 3.5.1.42
   H2O + NMN ⇌ Ammonium + Nicotinate D-ribonucleotide  (cytosol)
   Genes: WP_002517003.1

16. NAD(P) transhydrogenase (B-specific), EC 1.6.1.1
   NAD+ + NADPH ⇌ NADH + NADP+  (cytosol)
   Genes: HMPREF9585_RS07710 or HMPREF9585_RS07715

17. NAD(P) transhydrogenase, EC 1.6.1.1
   2 H+ [extracellular space] + NADH [cytosol] + NADP+ [cytosol] → 2 H+ [cytosol] + NAD+ [cytosol] + NADPH [cytosol]
   Genes: HMPREF9585_RS07715 and HMPREF9585_RS07710